Histidine metabolism in an organism or community that the file does not name
Subsystem of iCTH775 (maranasgroup/iCTH669), a genome-scale metabolic model of an organism or community that the file does not name. It holds 14 reactions and 15 genes.
The model file names no subsystems; reactions are grouped by the subsystem or pathway that their identifiers have in BiGG, VMH, KEGG or MetaCyc, so a group may be only a fragment of its pathway.

reaction | equation | compartment | EC | gene rule | PMID
Phosphoribosylpyrophosphate synthetase | ATP_c + ribose 5 phosphate c → AMP_c + H plus c + 5-Phospho-alpha-D-ribose 1-diphosphate | cytosol | 2.7.6.1 | GenBank_ribose__phosphate_pyrophosphokinase | -
Histidine decarboxylase | H plus c + L Histidine c → CO2_c + Histamine_c | cytosol | 4.1.1.22, 4.1.1.28 | CLO1313_RS02950_CDS_1 | -
ATP phosphoribosyltransferase | ATP_c + 5-Phospho-alpha-D-ribose 1-diphosphate → H plus c + PPi_c + Phosphoribosyl ATP c | cytosol | 2.4.2.17 | CLO1313_RS02125_CDS_1 or CLO1313_RS02130_CDS_1 | -
Phosphoribosyl-ATP pyrophosphatase | H2O_c + Phosphoribosyl ATP c → 2 H plus c + PPi_c + Phosphoribosyl AMP c | cytosol | 3.6.1.31 | CLO1313_RS02170_CDS_1 | -
Phosphoribosyl-AMP cyclohydrolase | H2O_c + Phosphoribosyl AMP c → phosphoribosylformiminoaicar phosphate c | cytosol | 3.5.4.19 | CLO1313_RS02170_CDS_1 | -
1-(5-phosphoribosyl)-5-[(5-phosphoribosylamino)methylideneamino)imidazole-4-carboxamide isomerase | phosphoribosylformiminoaicar phosphate c → phosphoribulosylformimino AICAR phosphate c | cytosol | 5.3.1.16 | CLO1313_RS02160_CDS_1 | -
Imidazole-glycerol-3-phosphate synthase | L Glutamine c + phosphoribulosylformimino AICAR phosphate c → AICAR_c + D erythro imidazol glycerol phosphate c + L Glutamate c + H plus c | cytosol | 2.4.2.-, 4.1.3.- | CLO1313_RS02165_CDS_1 or CLO1313_RS02155_CDS_1 | -
Imidazoleglycerol-phosphate dehydratase | D erythro imidazol glycerol phosphate c → H2O_c + imidazole acetol phosphate c | cytosol | 4.2.1.19 | CLO1313_RS02145_CDS_1 | -
L-histidinal:NAD+ oxidoreductase | L-Histidinal + H2O_c + NAD_c → 2 H plus c + L Histidine c + NADH_c | cytosol | 1.1.1.23 | CLO1313_RS02135_CDS_1 | -
Nalpha-(beta-alanyl)-L-histidine hydrolase | L Carnosine c + H2O_c ⇌ beta Alanine c + L Histidine c | cytosol | 3.4.13.3, 3.4.13.20 | CLO1313_RS03625_CDS_1 | -
Histidinol-phosphatase | H2O_c + L histidinol phosphate c → L Histidinol c + Phosphate_c | cytosol | 3.1.3.15 | CLO1313_RS07575_CDS_1 | -
L-Histidinol:NAD+ oxidoreductase | L Histidinol c + NAD_c → L-Histidinal + H plus c + NADH_c | cytosol | 1.1.1.23 | CLO1313_RS02135_CDS_1 | -
Imidazole acetaldeyde dehydrogenase | H2O_c + Imidazole acetaldehyde c + NAD_c → 2 H plus c + 4 Imidazoleacetate c + NADH_c | cytosol | 1.2.1.3 | GenBank_Aldehyde_Dehydrogenase | -
Histidinol-phosphate transaminase | L Glutamate c + imidazole acetol phosphate c → 2 Oxoglutarate c + L histidinol phosphate c | cytosol | 2.6.1.9 | GenBank_histidinol__phosphate_aminotransferase_0610 or GenBank_histidinol__phosphate_aminotransferase_2883 | -